Generated by homology with MetaCyc database (JunGeng/Microbiota-D3): pyrimidine deoxyribonucleotides de novo biosynthesis III
Organism: an organism or community that the file does not name
3 reactions and 2 genes.

reaction | equation | compartment | EC | gene rule | PMID
DUTP-PYROP-RXN: dUTP diphosphatase;dUTP pyrophosphohydrolase;deoxyuridine 5'-triphosphate nucleotidohydrolase;deoxyuridine triphosphatase | dUTP + H2O -> dUMP + diphosphate + H+ | system | 3.6.1.23, 3.6.1.9 | WP_008119946.1 | -
DTDPKIN-RXN: dTDP kinase | ATP + dTDP -> ADP + dTTP | system | 2.7.4.6 | WP_008117467.1 | -
DCDPKIN-RXN: dCDP kinase | ATP + dCDP -> ADP + dCTP | system | 2.7.4.6 | WP_008117467.1 | -

Genes: WP_008119946.1, WP_008117467.1